A KEGG organism pathway
Organism: Porphyrobacter sp. YT40 (Prokaryotes > Bacteria > Alphaproteobacteria > Porphyrobacter)
The steps and any description are KEGG's general ones. This genome's genes are matched to them by orthology.

Reactions
* Palmitoyl-CoA => 3-Dehydrosphinganine. Palmitoyl-CoA + L-Serine <=> 3-Dehydrosphinganine + CoA + CO2 (R01281, EC 2.3.1.50). Catalysed by serine palmitoyltransferase: E2E27_02265.
* 3-Dehydrosphinganine => Oxidized ceramide. 3-Dehydrosphinganine + Acyl-CoA <=> Oxidized ceramide + CoA (R13552, EC 2.3.1.-). Catalysed by bacterial ceramide synthase: E2E27_00675.
* Oxidized ceramide <=> Dihydroceramide (R13564, EC 1.-.-.-). Catalysed by ceramide reductase: E2E27_15480.
* Digalactosylceramide => Galactosylceramide. Digalactosylceramide + H2O <=> Galactosylceramide + D-Galactose (R04019, EC 3.2.1.22). Catalysed by alpha-galactosidase: E2E27_06070.
* alpha-D-Galactosyl-(1->4)-beta-D-galactosyl-(1->4)-beta-D-glucosyl-(1<->1)-ceramide => Lactosylceramide. alpha-D-Galactosyl-(1->4)-beta-D-galactosyl-(1->4)-beta-D-glucosyl-(1<->1)-ceramide + H2O <=> D-Galactose + Lactosylceramide (R03618, EC 3.2.1.22). Catalysed by alpha-galactosidase: E2E27_06070.

Name of this pathway: Sphingolipid metabolism - Porphyrobacter sp. YT40
KEGG pathway pot00600
Class: Metabolism > Lipid metabolism
